The Consensus Genome-Scale Metabolic Model of Yeast (hongzhonglu/digital_cell_course): Transport [c, vm]
Organism: Saccharomyces cerevisiae S288C
14 reactions and 1 gene.

- H2O [cytoplasm] ⇌ H2O [vacuolar membrane]. H2O transport, cytoplasm-vacuolar membrane, no gene assigned.
- phosphate [cytoplasm] ⇌ phosphate [vacuolar membrane]. phosphate transport, cytoplasm-vacuolar membrane, encoded by PHO91.
- H+ [cytoplasm] ⇌ H+ [vacuolar membrane]. H+ transport, cytoplasm-vacuolar membrane, no gene assigned.
- ATP [cytoplasm] ⇌ ATP [vacuolar membrane]. ATP transport, cytoplasm-vacuolar membrane, no gene assigned.
- ADP [cytoplasm] ⇌ ADP [vacuolar membrane]. ADP transport, cytoplasm-vacuolar membrane, no gene assigned.
- CO2 [cytoplasm] ⇌ CO2 [vacuolar membrane]. carbon dioxide transport, cytoplasm-vacuolar membrane, no gene assigned.
- 1-phosphatidyl-1D-myo-inositol 3,5-bisphosphate (1-16:0, 2-16:1) [vacuolar membrane] ⇌ 1-phosphatidyl-1D-myo-inositol 3,5-bisphosphate (1-16:0, 2-16:1) [cytoplasm]. 1-phosphatidyl-1D-myo-inositol 3,5-bisphosphate (1-16:0, 2-16:1) transport, vacuolar membrane-cytoplasm, no gene assigned.
- 1-phosphatidyl-1D-myo-inositol 3,5-bisphosphate (1-16:1, 2-16:1) [vacuolar membrane] ⇌ 1-phosphatidyl-1D-myo-inositol 3,5-bisphosphate (1-16:1, 2-16:1) [cytoplasm]. 1-phosphatidyl-1D-myo-inositol 3,5-bisphosphate (1-16:1, 2-16:1) transport, vacuolar membrane-cytoplasm, no gene assigned.
- 1-phosphatidyl-1D-myo-inositol 3,5-bisphosphate (1-18:0, 2-16:1) [vacuolar membrane] ⇌ 1-phosphatidyl-1D-myo-inositol 3,5-bisphosphate (1-18:0, 2-16:1) [cytoplasm]. 1-phosphatidyl-1D-myo-inositol 3,5-bisphosphate (1-18:0, 2-16:1) transport, vacuolar membrane-cytoplasm, no gene assigned.
- 1-phosphatidyl-1D-myo-inositol 3,5-bisphosphate (1-18:1, 2-16:1) [vacuolar membrane] ⇌ 1-phosphatidyl-1D-myo-inositol 3,5-bisphosphate (1-18:1, 2-16:1) [cytoplasm]. 1-phosphatidyl-1D-myo-inositol 3,5-bisphosphate (1-18:1, 2-16:1) transport, vacuolar membrane-cytoplasm, no gene assigned.
- 1-phosphatidyl-1D-myo-inositol 3,5-bisphosphate (1-16:0, 2-18:1) [vacuolar membrane] ⇌ 1-phosphatidyl-1D-myo-inositol 3,5-bisphosphate (1-16:0, 2-18:1) [cytoplasm]. 1-phosphatidyl-1D-myo-inositol 3,5-bisphosphate (1-16:0, 2-18:1) transport, vacuolar membrane-cytoplasm, no gene assigned.
- 1-phosphatidyl-1D-myo-inositol 3,5-bisphosphate (1-16:1, 2-18:1) [vacuolar membrane] ⇌ 1-phosphatidyl-1D-myo-inositol 3,5-bisphosphate (1-16:1, 2-18:1) [cytoplasm]. 1-phosphatidyl-1D-myo-inositol 3,5-bisphosphate (1-16:1, 2-18:1) transport, vacuolar membrane-cytoplasm, no gene assigned.
- 1-phosphatidyl-1D-myo-inositol 3,5-bisphosphate (1-18:0, 2-18:1) [vacuolar membrane] ⇌ 1-phosphatidyl-1D-myo-inositol 3,5-bisphosphate (1-18:0, 2-18:1) [cytoplasm]. 1-phosphatidyl-1D-myo-inositol 3,5-bisphosphate (1-18:0, 2-18:1) transport, vacuolar membrane-cytoplasm, no gene assigned.
- 1-phosphatidyl-1D-myo-inositol 3,5-bisphosphate (1-18:1, 2-18:1) [vacuolar membrane] ⇌ 1-phosphatidyl-1D-myo-inositol 3,5-bisphosphate (1-18:1, 2-18:1) [cytoplasm]. 1-phosphatidyl-1D-myo-inositol 3,5-bisphosphate (1-18:1, 2-18:1) transport, vacuolar membrane-cytoplasm, no gene assigned.